# Cardiolipin Biosynthesis CL(18:2(9Z,12Z)/14:0/22:5(4Z,7Z,10Z,13Z,16Z)/16:0) (SMP0216781)

Organism: Homo sapiens
Category: Metabolite Pathway / Metabolic

## Summary
Cardiolipin (CL) is an important component of the inner mitochondrial membrane where it constitutes about 20% of the total lipid composition. It is essential for the optimal function of numerous enzymes that are involved in mitochondrial energy metabolism (Wikipedia). Cardiolipin biosynthesis occurs mainly in the mitochondria, but there also exists an alternative synthesis route for CDP-diacylglycerol that takes place in the endoplasmic reticulum. This second route may supplement this pathway. All membrane-localized enzymes are coloured dark green in the image. First, dihydroxyacetone phosphate (or glycerone phosphate) from glycolysis is used by the cytosolic enzyme glycerol-3-phosphate dehydrogenase [NAD(+)] to synthesize sn-glycerol 3-phosphate. Second, the mitochondrial outer membrane enzyme glycerol-3-phosphate acyltransferase esterifies an acyl-group to the sn-1 position of sn-glycerol 3-phosphate to form 1-acyl-sn-glycerol 3-phosphate (lysophosphatidic acid or LPA). Third, the enzyme 1-acyl-sn-glycerol-3-phosphate acyltransferase converts LPA into phosphatidic acid (PA or 1,2-diacyl-sn-glycerol 3-phosphate) by esterifying an acyl-group to the sn-2 position of the glycerol backbone. PA is then transferred to the inner mitochondrial membrane to continue cardiolipin synthesis. Fourth, magnesium-dependent phosphatidate cytidylyltransferase catalyzes the conversion of PA into CDP-diacylglycerol. Fifth, CDP-diacylglycerol--glycerol-3-phosphate 3-phosphatidyltransferase synthesizes phosphatidylglycerophosphate (PGP). Sixth, phosphatidylglycerophosphatase and protein-tyrosine phosphatase dephosphorylates PGP to form phosphatidylglycerol (PG). Last, cardiolipin synthase catalyzes the synthesis of cardiolipin by transferring a phosphatidyl group from a second CDP-diacylglycerol to PG. It requires a divalent metal cation cofactor.

## References
PMID 16678169, PMID 21173190, PMID 22409430, PMID 18238778, PMID 16460752, PMID 24549054, PMID 7772607, PMID 14702039, PMID 17974005